One subsystem of AGORA2 Streptococcus agalactiae FSL S3 222, a genome-scale metabolic model of Streptococcus agalactiae FSL S3 222, version 2.01: 6 reactions and 4 genes.

1. 5-Hydroxy-L-Tryptophan Decarboxy-Lyase, EC 4.1.1.28
   5-hydroxy-L-tryptophan + H+ => CO2 + Serotonin  (cytosol)
   Genes: SAG0020_RS0106490 or WP_000019272.1

2. 5-Hydroxykynurenamine Decarboxy-Lyase, EC 4.1.1.28
   5-hydroxykynurenine + H+ => 5-Hydroxykynurenamine + CO2  (cytosol)
   Genes: SAG0020_RS0106490 or WP_000019272.1

3. Acetyl Coenzyme A C-Acetyltransferase, EC 2.3.1.9
   2 Acetyl-CoA <=> Acetoacetyl-CoA + CoA  (cytosol)

4. 5-(2-Formylethyl)-4,6-dihydroxypicolinate: NADP+ Oxidoreductase
   5-(beta-Formylethyl)-4,6-dihydroxypicolinate + H2O + NADP+ <=> 5-(beta-Carboxyethyl)-4,6-dihydroxypicolinate + 2 H+ + NADPH  (cytosol)
   Genes: WP_000542446.1 or SAG0020_RS0110130

5. 5-(2-Formylethyl)-4,6-dihydroxypicolinate: NAD+ Oxidoreductase
   5-(beta-Formylethyl)-4,6-dihydroxypicolinate + H2O + NAD+ <=> 5-(beta-Carboxyethyl)-4,6-dihydroxypicolinate + 2 H+ + NADH  (cytosol)
   Genes: WP_000542446.1 or SAG0020_RS0110130

6. L-Tryptophan Decarboxy-Lyase, EC 4.1.1.28
   H+ + L-tryptophan => CO2 + Tryptamine  (cytosol)
   Genes: SAG0020_RS0106490 or WP_000019272.1

Genes: SAG0020_RS0106490, WP_000019272.1, WP_000542446.1, SAG0020_RS0110130

Subsystem: Tryptophan metabolism